AC (cumbof/muODE): gamma-resorcylate degradation II
Organism: an organism or community that the file does not name
3 reactions and 1 gene.

1. 3-oxoadipate:NAD+ oxidoreductase, EC 1.3.1.32
   H+ + NADH + Maleylacetate => NAD + 3-Oxoadipate  (cytosol)
   Genes: CP102254_1_1809
   KEGG R02988; MetaNetX MNXR107871

2. 3-oxoadipate:NADP+ oxidoreductase, EC 1.3.1.32
   H+ + NADPH + Maleylacetate => NADP + 3-Oxoadipate  (cytosol)
   Genes: CP102254_1_1809
   KEGG R02989; MetaNetX MNXR107872

3. maleylacetate reductase, EC 1.3.1.32
   H+ + NADH + 5-Methylmaleylacetate => NAD + 2-Methyl-3-oxoadipate  (cytosol)
   Genes: CP102254_1_1809